Exchange and demand reactions in an organism or community that the file does not name
Subsystem of 2015_04_24_model (marichards/methanococcus), a genome-scale metabolic model of an organism or community that the file does not name. It holds 48 reactions.

Boundary reactions, extracellular space, both ways: Mg; Phosphate; K; Fe2; Cl-; Co2; Thiamin; fe3; H2O; CO2; Zn2; Nicotinamide_ribonucleotide; Folate; Cu2; Mn2; Ca2; octadecenoate; NH3; H2S; Ni2.
Boundary reactions, extracellular space, leaves the system: H; Nitrate; Na; L-Proline; Taurine; BET; HYXN; Cytosine; Uracil; Urea; ddca; Spermine; Dephospho-CoA; Cobinamide; Octadecanoate (n-C18:0); Oxidized_glutathione; Myristic_acid; Acetate; N2.
Boundary reactions, extracellular space, closed by default: L-Glutamine; Formate; L-Alanine; D-Alanine.
Boundary reactions, cytosol, leaves the system: glycogenn-1; Biomass; EX_Methane.
Boundary reactions, cytosol, enters the system: H2.
Boundary reactions, cytosol, both ways: Hydroxypyruvaldehyde_phosphate.